# Nucleotide metabolism - Gardnerella vaginalis 409-05
KEGG pathway gva01232
Organism: Gardnerella vaginalis 409-05 (Prokaryotes > Bacteria > Actinomycetota > Gardnerella)
Derived from the reference map by orthology, which does not show that the pathway is active here.
Only part of this genome's gene assignments is listed here.
Class: Pathway map

[Guanine ribonucleotide biosynthesis, IMP => GDP,GTP (module M00050, partly present)]
(1) IMP => Xanthosine 5'-phosphate. IMP + NAD+ + H2O <=> Xanthosine 5'-phosphate + NADH + H+ (R01130, EC 1.1.1.205). Catalysed by IMP dehydrogenase: HMPREF0424_0814, guaB (HMPREF0424_1082).
(2) Xanthosine 5'-phosphate => GMP. ATP + Xanthosine 5'-phosphate + Ammonia <=> AMP + Diphosphate + GMP (R01230, EC 6.3.5.2). Catalysed by GMP synthase (glutamine-hydrolysing): guaA (HMPREF0424_0626). Alternatively: ATP + Xanthosine 5'-phosphate + L-Glutamine + H2O <=> AMP + Diphosphate + GMP + L-Glutamate (R01231, EC 6.3.5.2). Catalysed by GMP synthase (glutamine-hydrolysing): guaA.
(3) GMP <=> GDP. ATP + GMP <=> ADP + GDP (R00332, EC 2.7.4.8). Catalysed by guanylate kinase: gmk (HMPREF0424_0915).
(4) GDP <=> GTP. Reaction R00330.

[Deoxyribonucleotide biosynthesis, ADP/GDP/CDP/UDP => dATP/dGTP/dCTP/dUTP (module M00053, partly present)]
(1) ADP => dADP. dADP + Thioredoxin disulfide + H2O <=> Thioredoxin + ADP (R02017, EC 1.17.4.1). Catalysed by ribonucleoside-diphosphate reductase alpha chain: HMPREF0424_0177; ribonucleoside-diphosphate reductase beta chain: HMPREF0424_0176.
(2) dADP <=> dATP. Reaction R01137.
(3) New starting compound: GDP => dGDP. dGDP + Thioredoxin disulfide + H2O <=> GDP + Thioredoxin (R02019, EC 1.17.4.1). Catalysed by ribonucleoside-diphosphate reductase alpha chain: HMPREF0424_0177; ribonucleoside-diphosphate reductase beta chain: HMPREF0424_0176.
(4) dGDP <=> dGTP. Reaction R01857.
(5) New starting compound: CDP => dCDP. dCDP + Thioredoxin disulfide + H2O <=> Thioredoxin + CDP (R02024, EC 1.17.4.1). Catalysed by ribonucleoside-diphosphate reductase alpha chain: HMPREF0424_0177; ribonucleoside-diphosphate reductase beta chain: HMPREF0424_0176.
(6) dCDP <=> dCTP. Reaction R02326.
(7) New starting compound: UDP <=> dUDP. dUDP + Thioredoxin disulfide + H2O <=> Thioredoxin + UDP (R02018, EC 1.17.4.1). Catalysed by ribonucleoside-diphosphate reductase alpha chain: HMPREF0424_0177; ribonucleoside-diphosphate reductase beta chain: HMPREF0424_0176.
(8) dUDP <=> dUTP. Reaction R02331.

[Pyrimidine deoxyribonucleotide biosynthesis, UDP => dTTP (module M00938, partly present)]
(1) UDP <=> dUDP. Reaction R02018 (HMPREF0424_0177, HMPREF0424_0176), as in step 7 of module M00053.
(2) dUDP <=> dUTP. Reaction R02331.
(3) dUTP => dUMP. dUTP + H2O <=> dUMP + Diphosphate (R02100, EC 3.6.1.23). Catalysed by dUTP diphosphatase: dut (HMPREF0424_0703).
(4) dUMP => dTMP. dUMP + 5,10-Methylenetetrahydrofolate <=> Dihydrofolate + dTMP (R02101, EC 2.1.1.45). Catalysed by thymidylate synthase: thyA (HMPREF0424_0404).
(5) dTMP => dTDP. ATP + dTMP <=> ADP + dTDP (R02094, EC 2.7.4.9). Catalysed by dTMP kinase: tmk (HMPREF0424_1272).
(6) dTDP <=> dTTP. Reaction R02093.

[Adenine ribonucleotide biosynthesis, IMP => ADP,ATP (module M00049, partly present)]
(1) IMP => N6-(1,2-Dicarboxyethyl)-AMP. GTP + IMP + L-Aspartate <=> GDP + Orthophosphate + N6-(1,2-Dicarboxyethyl)-AMP (R01135, EC 6.3.4.4). Catalysed by adenylosuccinate synthase: purA (HMPREF0424_0115).
(2) N6-(1,2-Dicarboxyethyl)-AMP => AMP. N6-(1,2-Dicarboxyethyl)-AMP <=> Fumarate + AMP (R01083, EC 4.3.2.2). Catalysed by adenylosuccinate lyase: purB (HMPREF0424_0707).
(3) AMP <=> ADP. ATP + AMP <=> 2 ADP (R00127, EC 2.7.4.3). Catalysed by adenylate kinase: HMPREF0424_0272.
(4) ADP <=> ATP. Reaction R00331.

[Pyrimidine ribonucleotide biosynthesis, UMP => UDP/UTP,CDP/CTP (module M00052, partly present)]
(1) UMP <=> UDP. ATP + UMP <=> ADP + UDP (R00158, EC 2.7.4.22). Catalysed by uridylate kinase: pyrH (HMPREF0424_0807).
(2) UDP <=> UTP. Reaction R00156.
(3) UTP => CTP. ATP + UTP + Ammonia <=> ADP + Orthophosphate + CTP (R00571, EC 6.3.4.2). Catalysed by CTP synthase: pyrG (HMPREF0424_0382). Alternatively: ATP + UTP + L-Glutamine + H2O <=> ADP + Orthophosphate + CTP + L-Glutamate (R00573, EC 6.3.4.2). Catalysed by CTP synthase: pyrG.
(4) CTP <=> CDP. Reaction R00570.

[Further reactions]
Adenosine => Inosine. Adenosine + H2O <=> Inosine + Ammonia (R01560, EC 3.5.4.4). Catalysed by purine-nucleoside/S-methyl-5'-thioadenosine phosphorylase / adenosine deaminase: HMPREF0424_0215.
Inosine <=> Hypoxanthine. Inosine + Orthophosphate <=> Hypoxanthine + alpha-D-Ribose 1-phosphate (R01863, EC 2.4.2.1). Catalysed by purine-nucleoside/S-methyl-5'-thioadenosine phosphorylase / adenosine deaminase: HMPREF0424_0215.
Guanosine <=> Guanine. Guanosine + Orthophosphate <=> Guanine + alpha-D-Ribose 1-phosphate (R02147, EC 2.4.2.1). Catalysed by purine-nucleoside/S-methyl-5'-thioadenosine phosphorylase / adenosine deaminase: HMPREF0424_0215.
Adenine <=> AMP. AMP + Diphosphate <=> Adenine + 5-Phospho-alpha-D-ribose 1-diphosphate (R00190, EC 2.4.2.7). Catalysed by adenine phosphoribosyltransferase: HMPREF0424_0834.
Hypoxanthine => IMP. IMP + Diphosphate <=> Hypoxanthine + 5-Phospho-alpha-D-ribose 1-diphosphate (R01132, EC 2.4.2.8). Catalysed by hypoxanthine phosphoribosyltransferase: hpt (HMPREF0424_1133).
dGTP => Deoxyguanosine. dGTP + H2O <=> Deoxyguanosine + Triphosphate (R01856, EC 3.1.5.1). Catalysed by dGTPase: HMPREF0424_1051.
Guanine => GMP. GMP + Diphosphate <=> Guanine + 5-Phospho-alpha-D-ribose 1-diphosphate (R01229, EC 2.4.2.22, 2.4.2.8). Catalysed by hypoxanthine phosphoribosyltransferase: hpt; xanthine phosphoribosyltransferase: xpt (HMPREF0424_0364).
dGMP <=> dGDP. ATP + dGMP <=> ADP + dGDP (R02090, EC 2.7.4.8). Catalysed by guanylate kinase: gmk.
Uracil => UMP. UMP + Diphosphate <=> Uracil + 5-Phospho-alpha-D-ribose 1-diphosphate (R00966, EC 2.4.2.9). Catalysed by uracil phosphoribosyltransferase: upp (HMPREF0424_0079).
Uridine => Uracil. Uridine + H2O <=> Uracil + D-Ribose (R01080, EC 3.2.2.3). Catalysed by inosine/uridine nucleosidase: HMPREF0424_0319.
Cytidine => Uridine. Cytidine + H2O <=> Uridine + Ammonia (R01878, EC 3.5.4.5). Catalysed by cytidine deaminase: HMPREF0424_0498, HMPREF0424_0733.
dUMP => dUDP. ATP + dUMP <=> ADP + dUDP (R02098, EC 2.7.4.9). Catalysed by dTMP kinase: tmk.
Deoxycytidine => Deoxyuridine. Deoxycytidine + H2O <=> Deoxyuridine + Ammonia (R02485, EC 3.5.4.5). Catalysed by cytidine deaminase: HMPREF0424_0498, HMPREF0424_0733.
dCTP => dUTP. dCTP + H2O <=> dUTP + Ammonia (R02325, EC 3.5.4.13). Catalysed by dCTP deaminase: dcd (HMPREF0424_1348).
dTTP => dTMP. dTTP + H2O <=> dTMP + Diphosphate (R11323, EC 3.6.1.-). Catalysed by nucleoside triphosphate pyrophosphatase: maf (HMPREF0424_1229).
Inosine => Hypoxanthine. Inosine + H2O <=> Hypoxanthine + D-Ribose (R01770, EC 3.2.2.2). Catalysed by inosine/uridine nucleosidase: HMPREF0424_0319.
Adenosine <=> Adenine. Adenosine + Orthophosphate <=> Adenine + alpha-D-Ribose 1-phosphate (R01561, EC 2.4.2.1). Catalysed by purine-nucleoside/S-methyl-5'-thioadenosine phosphorylase / adenosine deaminase: HMPREF0424_0215.
Xanthine => Xanthosine 5'-phosphate. Xanthosine 5'-phosphate + Diphosphate <=> Xanthine + 5-Phospho-alpha-D-ribose 1-diphosphate (R02142, EC 2.4.2.22, 2.4.2.8). Catalysed by hypoxanthine phosphoribosyltransferase: hpt; xanthine phosphoribosyltransferase: xpt.
ATP => dATP. ATP + Formate <=> dATP + CO2 + H2O (R11634, EC 1.1.98.6). Catalysed by ribonucleoside-triphosphate reductase (formate): nrdD (HMPREF0424_1125).
GTP => dGTP. GTP + Formate <=> dGTP + CO2 + H2O (R11633, EC 1.1.98.6). Catalysed by ribonucleoside-triphosphate reductase (formate): nrdD.
UTP => UMP. UTP + H2O <=> UMP + Diphosphate (R00662, EC 3.6.1.-). Catalysed by nucleoside triphosphate pyrophosphatase: maf.
UTP => dUTP. UTP + Formate <=> dUTP + CO2 + H2O (R11635, EC 1.1.98.6). Catalysed by ribonucleoside-triphosphate reductase (formate): nrdD.
CTP => CMP. CTP + H2O <=> CMP + Diphosphate (R00515, EC 3.6.1.-). Catalysed by nucleoside triphosphate pyrophosphatase: maf.
CTP => dCTP. CTP + Formate <=> dCTP + CO2 + H2O (R11636, EC 1.1.98.6). Catalysed by ribonucleoside-triphosphate reductase (formate): nrdD.
XTP => Xanthosine 5'-phosphate. XTP + H2O <=> Xanthosine 5'-phosphate + Diphosphate (R02720, EC 3.6.1.66). Catalysed by XTP/dITP diphosphohydrolase: HMPREF0424_0340.
dITP => 2'-Deoxyinosine 5'-phosphate. dITP + H2O <=> 2'-Deoxyinosine 5'-phosphate + Diphosphate (R03531, EC 3.6.1.66). Catalysed by XTP/dITP diphosphohydrolase: HMPREF0424_0340.
dAMP <=> dADP. ATP + dAMP <=> ADP + dADP (R01547, EC 2.7.4.3). Catalysed by adenylate kinase: HMPREF0424_0272.
